AGORA 1.03 Lysinibacillus sphaericus C3-41: Terpenoid backbone biosynthesis
Organism: Lysinibacillus sphaericus C3-41
14 reactions and 9 genes.

reaction | equation | compartment | EC | gene rule | PMID
1-deoxy-D-xylulose 5-phosphate synthase | Glyceraldehyde 3-phosphate + H+ + pyruvate → CO2 + 1-deoxy-D-xylulose 5-phosphate | cytosol | 2.2.1.7 | 444177.5.peg.3587 | -
1-deoxy-D-xylulose reductoisomerase, reversible | 1-deoxy-D-xylulose 5-phosphate + H+ + NADPH ⇌ 2-C-methyl-D-erythritol 4-phosphate + NADP+ | cytosol | - | g.1506.peg.419 | -
2-C-methyl-D-erythritol 4-phosphate cytidylyltransferase | 2-C-methyl-D-erythritol 4-phosphate + CTP + H+ → 4-(cytidine 5-diphospho)-2-C-methyl-D-erythritol + Diphosphate | cytosol | 2.7.7.60 | g.1506.peg.4038 | -
4-(cytidine 5-diphospho)-2-C-methyl-D-erythritol kinase | 4-(cytidine 5-diphospho)-2-C-methyl-D-erythritol + ATP → 2-phospho-4-(cytidine 5-diphospho)-2-C-methyl-D-erythritol + ADP + H+ | cytosol | 2.7.1.148 | g.1506.peg.1143 | -
2-C-methyl-D-erythritol 2,4-cyclodiphosphate synthase | 2-phospho-4-(cytidine 5-diphospho)-2-C-methyl-D-erythritol → 2-C-methyl-D-erythritol 2,4-cyclodiphosphate + CMP | cytosol | 4.6.1.12 | g.1506.peg.4086 | -
2C-methyl-D-erythritol 2,4 cyclodiphosphate dehydratase | 2-C-methyl-D-erythritol 2,4-cyclodiphosphate + NADH → 1-hydroxy-2-methyl-2-(E)-butenyl 4-diphosphate + H2O + NAD+ | cytosol | - | g.1506.peg.3979 | -
1-hydroxy-2-methyl-2-(E)-butenyl 4-diphosphate reductase (dmpp) | 1-hydroxy-2-methyl-2-(E)-butenyl 4-diphosphate + H+ + NADH → Dimethylallyl diphosphate + H2O + NAD+ | cytosol | 1.17.1.2 | g.1506.peg.3791 | -
4-hydroxy-3-methylbut-2-enyl diphosphate reductase (NADP), reversible | 1-hydroxy-2-methyl-2-(E)-butenyl 4-diphosphate + H+ + NADPH ⇌ Dimethylallyl diphosphate + H2O + NADP+ | cytosol | - | g.1506.peg.3791 | -
1-hydroxy-2-methyl-2-(E)-butenyl 4-diphosphate reductase (ipdp) | 1-hydroxy-2-methyl-2-(E)-butenyl 4-diphosphate + H+ + NADH → H2O + Isopentenyl diphosphate + NAD+ | cytosol | 1.17.1.2 | g.1506.peg.3791 | -
geranylgeranyltranstransferase | 2-trans,6-trans,10-trans-geranylgeranyl diphosphate(3-) + Isopentenyl diphosphate → all-trans-Pentaprenyl diphosphate + Diphosphate | cytosol | 2.5.1.81 | g.1506.peg.1746 or g.1506.peg.1504 | -
trans-pentaprenyltranstransferase | Isopentenyl diphosphate + all-trans-Pentaprenyl diphosphate → all-trans-Hexaprenyl diphosphate + Diphosphate | cytosol | 2.5.1.- | g.1506.peg.1746 or g.1506.peg.1504 | -
trans-hexaprenyltranstransferase | all-trans-Hexaprenyl diphosphate + Isopentenyl diphosphate → all-trans-Heptaprenyl diphosphate + Diphosphate | cytosol | 2.5.1.- | g.1506.peg.1504 and g.1506.peg.1746 | -
all-trans-Heptaprenyltransferase | all-trans-Heptaprenyl diphosphate + Isopentenyl diphosphate → all-trans-Octaprenyl diphosphate + Diphosphate | cytosol | - | unknown gene | -
isopentenyl-diphosphateNAD(P)+ oxidoreductase | 1-hydroxy-2-methyl-2-(E)-butenyl 4-diphosphate + H+ + NADPH → H2O + Isopentenyl diphosphate + NADP+ | cytosol | - | g.1506.peg.3791 | -

Genes: g.1506.peg.1143, g.1506.peg.3791, g.1506.peg.419, 444177.5.peg.3587, g.1506.peg.1746, g.1506.peg.1504, g.1506.peg.3979, g.1506.peg.4086, g.1506.peg.4038